One subsystem of Model Exported from COBRA Toolbox (emilpaulitz/PCM), a genome-scale metabolic model of an organism or community that the file does not name: 7 reactions and 59 genes.

reaction | equation | compartment | EC | gene rule | PMID
ATP phosphohydrolase | H2O, water + Adenosine 5-triphosphate -> Adenosine 5-diphosphate + Orthophosphate + H+, proton | chloroplast | 3.6.1.5, 3.6.1.8, 3.6.1.15, 3.6.1.-, 7.1.2.2 | ATAre_2_1G28380 and ATAre_2_5G64340 | -
ATPase_h | Adenosine 5-diphosphate [chloroplast] + Orthophosphate [chloroplast] + 4 H+, proton [thylakoidLumen] <-> H2O, water [chloroplast] + Adenosine 5-triphosphate [chloroplast] + 3 H+, proton [chloroplast] | several | 3.6.3.14 | - | -
photosystem II | 2 H2O, water [chloroplast] + 4 H+, proton [chloroplast] + 4 Photon [chloroplast] + 2 Plastoquinone-9 [chloroplast] -> O2, oxygen [chloroplast] + 2 Plastoquinol-9 [chloroplast] + 4 H+, proton [thylakoidLumen] | several | 1.10.3.9 | (AtCg00020 and AtCg00070 and AtCg00080 and AtCg00220 and AtCg00270 and AtCg00280 and AtCg00300 and AtCg00550 and AtCg00560 and AtCg00570 and AtCg00580 and AtCg00680 and AtCg00690 and AtCg00700 and AtCg00710 and ATAre_2_1G15470 and ATAre_2_1G42410 and ATAre_2_1G59930 and ATAre_2_1G70700 and ATAre_2_2G14030 and ATAre_2_2G29500 and ATAre_2_3G30170 and (ATAre_2_3G46090 or ATAre_2_5G64700) and ATAre_2_4G14100) or (AtCg00020 and AtCg00070 and AtCg00080 and AtCg00220 and AtCg00270 and AtCg00280 and AtCg00300 and AtCg00550 and AtCg00560 and AtCg00570 and AtCg00580 and AtCg00680 and AtCg00690 and AtCg00700 and AtCg00710 and ATAre_2_1G15470 and ATAre_2_1G42410 and ATAre_2_1G59930 and ATAre_2_1G70700 and ATAre_2_2G14030 and ATAre_2_2G29500 and ATAre_2_3G30170 and (ATAre_2_3G46090 or ATAre_2_5G64700) and ATAre_2_4G28300) or (AtCg00020 and AtCg00070 and AtCg00080 and AtCg00220 and AtCg00270 and AtCg00280 and AtCg00300 and AtCg00550 and AtCg00560 and AtCg00570 and AtCg00580 and AtCg00680 and AtCg00690 and AtCg00700 and AtCg00710 and ATAre_2_1G15470 and ATAre_2_1G42410 and ATAre_2_1G59930 and ATAre_2_1G70700 and ATAre_2_2G14030 and ATAre_2_2G29500 and ATAre_2_3G30170 and ATAre_2_4G14100 and (ATAre_2_3G46090 or ATAre_2_5G64700)) or (AtCg00020 and AtCg00070 and AtCg00080 and AtCg00220 and AtCg00270 and AtCg00280 and AtCg00300 and AtCg00550 and AtCg00560 and AtCg00570 and AtCg00580 and AtCg00680 and AtCg00690 and AtCg00700 and AtCg00710 and ATAre_2_1G15470 and ATAre_2_1G42410 and ATAre_2_1G59930 and ATAre_2_1G70700 and ATAre_2_2G14030 and ATAre_2_2G29500 and ATAre_2_3G30170 and ATAre_2_4G28300 and (ATAre_2_3G46090 or ATAre_2_5G64700)) | -
Plastoquinol:oxidized-plastocyanin oxidoreductase | 2 H+, proton [chloroplast] + 2 Oxidized plastocyanin [chloroplast] + Plastoquinol-9 [chloroplast] -> 2 Reduced plastocyanin [chloroplast] + Plastoquinone-9 [chloroplast] + 4 H+, proton [thylakoidLumen] | several | 7.1.1.6 | ATAre_2_4G13470 | -
photosystem I | Oxidized ferredoxin + Photon + Reduced plastocyanin -> Reduced ferredoxin + Oxidized plastocyanin | chloroplast | 1.97.1.12 | (AtCg00340 and AtCg00350 and AtCg00510 and AtCg00630 and AtCg01060 and (ATAre_2_1G12040 or ATAre_2_4G12950) and ATAre_2_1G17160 and ATAre_2_1G36910 and ATAre_2_1G37830 and (ATAre_2_1G47350 or ATAre_2_3G25210) and ATAre_2_1G49870 and ATAre_2_2G20080 and ATAre_2_2G45530 and ATAre_2_4G19880 and ATAre_2_5G62100) or (AtCg00340 and AtCg00350 and AtCg00510 and AtCg00630 and AtCg01060 and (ATAre_2_1G12040 or ATAre_2_4G12950) and ATAre_2_1G17160 and ATAre_2_1G36910 and ATAre_2_1G37830 and ATAre_2_1G49870 and ATAre_2_2G20080 and ATAre_2_2G45530 and (ATAre_2_1G47350 or ATAre_2_3G25210) and ATAre_2_4G19880 and ATAre_2_5G62100) or (AtCg00340 and AtCg00350 and AtCg00510 and AtCg00630 and AtCg01060 and (ATAre_2_1G12040 or ATAre_2_4G12950) and ATAre_2_1G17160 and ATAre_2_1G36910 and ATAre_2_1G37830 and (ATAre_2_1G47350 or ATAre_2_3G25210) and ATAre_2_1G49870 and ATAre_2_2G45530 and ATAre_2_4G19880 and ATAre_2_4G35730 and ATAre_2_5G62100) or (AtCg00340 and AtCg00350 and AtCg00510 and AtCg00630 and AtCg01060 and ATAre_2_1G17160 and ATAre_2_1G36910 and ATAre_2_1G37830 and (ATAre_2_1G47350 or ATAre_2_3G25210) and ATAre_2_1G49870 and ATAre_2_2G20080 and ATAre_2_2G45530 and (ATAre_2_1G12040 or ATAre_2_4G12950) and ATAre_2_4G19880 and ATAre_2_5G62100) or (AtCg00340 and AtCg00350 and AtCg00510 and AtCg00630 and AtCg01060 and (ATAre_2_1G12040 or ATAre_2_4G12950) and ATAre_2_1G17160 and ATAre_2_1G36910 and ATAre_2_1G37830 and ATAre_2_1G49870 and ATAre_2_2G45530 and (ATAre_2_1G47350 or ATAre_2_3G25210) and ATAre_2_4G19880 and ATAre_2_4G35730 and ATAre_2_5G62100) or (AtCg00340 and AtCg00350 and AtCg00510 and AtCg00630 and AtCg01060 and ATAre_2_1G17160 and ATAre_2_1G36910 and ATAre_2_1G37830 and ATAre_2_1G49870 and ATAre_2_2G20080 and ATAre_2_2G45530 and (ATAre_2_1G47350 or ATAre_2_3G25210) and (ATAre_2_1G12040 or ATAre_2_4G12950) and ATAre_2_4G19880 and ATAre_2_5G62100) or (AtCg00340 and AtCg00350 and AtCg00510 and AtCg00630 and AtCg01060 and ATAre_2_1G17160 and ATAre_2_1G36910 and ATAre_2_1G37830 and (ATAre_2_1G47350 or ATAre_2_3G25210) and ATAre_2_1G49870 and ATAre_2_2G45530 and (ATAre_2_1G12040 or ATAre_2_4G12950) and ATAre_2_4G19880 and ATAre_2_4G35730 and ATAre_2_5G62100) or (AtCg00340 and AtCg00350 and AtCg00510 and AtCg00630 and AtCg01060 and ATAre_2_1G17160 and ATAre_2_1G36910 and ATAre_2_1G37830 and ATAre_2_1G49870 and ATAre_2_2G45530 and (ATAre_2_1G47350 or ATAre_2_3G25210) and (ATAre_2_1G12040 or ATAre_2_4G12950) and ATAre_2_4G19880 and ATAre_2_4G35730 and ATAre_2_5G62100) | -
Ferredoxin:NADP+ oxidoreductase | Nicotinamide adenine dinucleotide phosphate + H+, proton + 2 Reduced ferredoxin <-> Nicotinamide adenine dinucleotide phosphate - reduced + 2 Oxidized ferredoxin | chloroplast | 1.18.1.2 | ATAre_2_1G28380 and ATAre_2_5G64340 | -
ferredoxin---quinone oxidoreductase (H+-translocating); NDH-1L complex; 7.1.1.10 | 6 H+, proton [chloroplast] + 2 Reduced ferredoxin [chloroplast] + Plastoquinone-9 [chloroplast] -> 2 Oxidized ferredoxin [chloroplast] + Plastoquinol-9 [chloroplast] + 4 H+, proton [thylakoidLumen] | several | 7.1.1.- | ATAre_2_1G22830 or ATAre_2_1G24660 or ATAre_2_1G27260 or ATAre_2_1G62840 or ATAre_2_1G66690 or ATAre_2_2G38240 or ATAre_2_3G10530 or ATAre_2_3G25330 or ATAre_2_4G44790 or ATAre_2_5G20910 or ATAre_2_5G42550 or ATAre_2_5G56470 | -

Subsystem: Lightreactions